# Cardiolipin Biosynthesis CL(20:2(11Z,14Z)/14:0/16:0/18:0) (PW312826)

Organism: Mus musculus
Category: Metabolic
Propagated by homology from PW230583

## Summary
Cardiolipin (CL) is an important component of the inner mitochondrial membrane where it constitutes about 20% of the total lipid composition. It is essential for the optimal function of numerous enzymes that are involved in mitochondrial energy metabolism (Wikipedia). Cardiolipin biosynthesis occurs mainly in the mitochondria, but there also exists an alternative synthesis route for CDP-diacylglycerol that takes place in the endoplasmic reticulum. This second route may supplement this pathway. All membrane-localized enzymes are coloured dark green in the image. First, dihydroxyacetone phosphate (or glycerone phosphate) from glycolysis is used by the cytosolic enzyme glycerol-3-phosphate dehydrogenase [NAD(+)] to synthesize sn-glycerol 3-phosphate. Second, the mitochondrial outer membrane enzyme glycerol-3-phosphate acyltransferase esterifies an acyl-group to the sn-1 position of sn-glycerol 3-phosphate to form 1-acyl-sn-glycerol 3-phosphate (lysophosphatidic acid or LPA). Third, the enzyme 1-acyl-sn-glycerol-3-phosphate acyltransferase converts LPA into phosphatidic acid (PA or 1,2-diacyl-sn-glycerol 3-phosphate) by esterifying an acyl-group to the sn-2 position of the glycerol backbone. PA is then transferred to the inner mitochondrial membrane to continue cardiolipin synthesis. Fourth, magnesium-dependent phosphatidate cytidylyltransferase catalyzes the conversion of PA into CDP-diacylglycerol. Fifth, CDP-diacylglycerol--glycerol-3-phosphate 3-phosphatidyltransferase synthesizes phosphatidylglycerophosphate (PGP). Sixth, phosphatidylglycerophosphatase and protein-tyrosine phosphatase dephosphorylates PGP to form phosphatidylglycerol (PG). Last, cardiolipin synthase catalyzes the synthesis of cardiolipin by transferring a phosphatidyl group from a second CDP-diacylglycerol to PG. It requires a divalent metal cation cofactor.

## Reactions among these elements
1. Dihydroxyacetone phosphate + NADH => Glycerol 3-phosphate + NAD; enzyme: Glycerol-3-phosphate dehydrogenase [NAD(+)], cytoplasmic (Gpd1)
2. Eicosadienoyl-CoA + Glycerol 3-phosphate => Coenzyme A + LysoPA(20:2(11Z,14Z)/0:0); enzyme: Glycerol-3-phosphate acyltransferase (Gpam)

## Proteins
Glycerol-3-phosphate dehydrogenase [NAD(+)], cytoplasmic (Gpd1, P13707); Glycerol-3-phosphate dehydrogenase [NAD(+)], cytoplasmic (Gpd1, Q5DTS5); 1-Acyl-sn-glycerol-3-phosphate acyltransferase epsilon (Agpat5, Q9D1E8); 1-acyl-sn-glycerol-3-phosphate acyltransferase epsilon (Agpat5, Q8CGN6); Phosphatidate cytidylyltransferase 2 (Cds2, Q99L43); Phosphatidate cytidylyltransferase 2 (Cds2, Q6NSU1); CDP-diacylglycerol--glycerol-3-phosphate 3-phosphatidyltransferase, mitochondrial (Pgs1, Q8BHF7); CDP-diacylglycerol--glycerol-3-phosphate 3-phosphatidyltransferase, mitochondrial (Pgs1, Q8R4R7); Phosphatidylglycerophosphatase and protein-tyrosine phosphatase 1 (Ptpmt1, Q66GT5); Phosphatidylglycerophosphatase and protein-tyrosine phosphatase 1 (Ptpmt1, Q9D622); Glycerol-3-phosphate acyltransferase; Cardiolipin synthase

## Genes in the diagram
Gpam, Crls1

## Metabolites
CDP-DG(16:0/18:0); Coenzyme A; Cytidine monophosphate; Cytidine triphosphate; Dihydroxyacetone phosphate; Eicosadienoyl-CoA; Glycerol 3-phosphate; Hydrogen Ion; LysoPA(20:2(11Z,14Z)/0:0); NAD; NADH; PA(20:2(11Z,14Z)/14:0); PG(16:0/16:0); Phosphate; Pyrophosphate; Tetradecanoyl-CoA ; Water